Reactions with no subsystem in an organism or community that the file does not name (part 2 of 2)
Subsystem of PlantCoreMetabolism v2.0.0 (sshameer/Sorghum), a genome-scale metabolic model of an organism or community that the file does not name. It holds 455 reactions.

reaction | equation | compartment | EC | gene rule | PMID
HS_pc: plastidic HS diffusion | H2S [plastid] + 0.15 H+ [cytoplasm] ⇌ 0.15 bHS [cytoplasm] + 0.85 H2S [cytoplasm] | several | - | - | -
Nitrate_ec | Nitrate [extracellular] + 2 H+ [extracellular] → Nitrate [cytoplasm] + 2 H+ [cytoplasm] | several | - | - | -
NITRATE_PROTON_rev_vc | H+ [vacuole] + 2 Nitrate [cytoplasm] → 2 Nitrate [vacuole] + H+ [cytoplasm] | several | - | - | -
NITRATE_vc | Nitrate [vacuole] → Nitrate [cytoplasm] | several | - | - | -
RXN0_2301_m: RXN0-2301:NIL | UBIQUINONE [mitochondrion innermembrane interacting with cristal space] + ISOVALERYL-COA [mitochondrion] → UBIQUINOL [mitochondrion innermembrane interacting with cristal space] + 3-METHYL-CROTONYL-COA [mitochondrion] | several | 1.3.99.10 | - | -
2K_ADIPATE_mc: 2K-ADIPATE_mc | 2K-ADIPATE [mitochondrion] ⇌ 2K-ADIPATE [cytoplasm] | several | - | - | -
MALTODEXGLUCOSID_RXN_p: MALTODEXGLUCOSID-RXN:NIL | STARCH + H2O → beta-D-Glucose | plastid | 3.2.1.20 | - | -
GLC_pc | beta-D-Glucose [plastid] ⇌ beta-D-Glucose [cytoplasm] | several | - | - | -
MALTODEG_RXN_c: MALTODEG-RXN:NIL | MALTOSE ⇌ Heteroglycans + beta-D-Glucose | cytoplasm | - | - | -
GLC_PROTON_rev_vc | beta-D-Glucose [cytoplasm] + H+ [vacuole] → beta-D-Glucose [vacuole] + H+ [cytoplasm] | several | - | - | -
GLC_vc | beta-D-Glucose [vacuole] → beta-D-Glucose [cytoplasm] | several | - | - | -
Biomass_stem_tx | 0.106812 sSUCROSE [biomass] + 0.460247 beta-D-Glucose [cytoplasm] + 0.387767 FRU [cytoplasm] + 1.77642 Cellulose [biomass] + 0.899407 Xylan [biomass] + 0.728316 COUMARATE [cytoplasm] → | several | - | - | -
GLUTARYL_COA_DEHYDROG_RXN_m: GLUTARYL-COA-DEHYDROG-RXN | UBIQUINONE [mitochondrion innermembrane interacting with cristal space] + GLUTARYL-COA [mitochondrion] → GLUTACONYL-COA [mitochondrion] + UBIQUINOL [mitochondrion innermembrane interacting with cristal space] | several | - | - | -
RXN_9650_p: RXN-9650:3-oxoacyl-[acyl-carrier protein] synthase | H+ + Hexanoyl_ACPs + MALONYL-COA → 3 Oxo octanoyl ACPs + CARBON-DIOXIDE + CO-A | plastid | 2.3.1.41 | - | -
H_im | H+ [mitochondrial intermembrane space] → H+ [mitochondrion] | several | - | - | -
H2O_pc | H2O [plastid] ⇌ H2O [cytoplasm] | several | - | - | -
RXN_14903_m: RXN-14903 | L-Proline [mitochondrion] + UBIQUINONE [mitochondrion innermembrane interacting with inter membrane space] → L-DELTA-PYRROLINE_5-CARBOXYLATE [mitochondrion] + H+ [cytoplasm] + UBIQUINOL [mitochondrion innermembrane interacting with inter membrane space] | several | - | - | -
ACETALD_mc | Acetaldehyde [mitochondrion] ⇌ Acetaldehyde [cytoplasm] | several | - | - | -
1.1.1.178_RXN_x: 1.1.1.178-RXN | 2-METHYL-3-HYDROXY-BUTYRYL-COA [mitochondrion] + NAD [peroxisome] → NADH [peroxisome] + 2-METHYL-ACETO-ACETYL-COA [mitochondrion] + H+ [peroxisome] | several | - | - | -
2_METHYL_ACETO_ACETYL_COA_xc: 2-METHYL-ACETO-ACETYL-COA_xc | 2-METHYL-ACETO-ACETYL-COA (2_METHYL_ACETO_ACETYL_COA_x) ⇌ 2-METHYL-ACETO-ACETYL-COA (2_METHYL_ACETO_ACETYL_COA_c) | mitochondrion | - | - | -
2_METHYL_ACETO_ACETYL_COA_mc: 2-METHYL-ACETO-ACETYL-COA_mc | 2-METHYL-ACETO-ACETYL-COA (2_METHYL_ACETO_ACETYL_COA_m) ⇌ 2-METHYL-ACETO-ACETYL-COA (2_METHYL_ACETO_ACETYL_COA_c) | mitochondrion | - | - | -
SUCCINATE_COA_LIGASE_GDP_FORMING_RXN_m | 0.8 aGDP + SUC-COA + 0.2 GDP + Pi → CO-A + 0.7 H+ + 0.9 GTP + 0.1 aGTP + Succinate | mitochondrion | - | - | -
GGPP_biosynthesis_p: HYPO GGPP biosynthesis | 0.21 CPD-4211 + 0.79 CPD-4211 + 0.63 DELTA3-ISOPENTENYL-PP + 2.37 DELTA3-ISOPENTENYL-PP → 1.98 H+ + 1.65 PPi + 0.21 GERANYLGERANYL-PP + 0.79 GERANYLGERANYL-PP + 1.35 bPPI | plastid | - | - | -
lycopene_biosynthesis_p: HYPO lycopene biosynthesis | 1.58 GERANYLGERANYL-PP + 4 PLASTOQUINONE + 0.42 GERANYLGERANYL-PP → 4 PLASTOQUINOL_1 + CPD1F-114 + 0.9 bPPI + 1.1 PPi + 1.32 H+ | plastid | - | - | -
PLASTOQUINOL_PLASTOCYANIN_REDUCTASE_RXN_p: PLASTOQUINOL--PLASTOCYANIN-REDUCTASE-RXN:Plastoquinol--plastocyanin reductase | 2 H+ [plastid] + PLASTOQUINOL_1 [plastid] + 2 Oxidized_Plastocyanins [plastid] → 2 Plastocyanin_Reduced [plastid] + PLASTOQUINONE [plastid] + 4 H+ [thylakoid] | several | 1.10.99.1 | - | -
Ferredoxin_Plastoquinone_Reductase_p | 2 H+ + PLASTOQUINONE + 2 Reduced_ferredoxins → PLASTOQUINOL_1 + 2 Oxidized_ferredoxins | plastid | - | - | -
Plastoquinol_Oxidase_p | 2 PLASTOQUINOL_1 + OXYGEN-MOLECULE → 2 PLASTOQUINONE + 2 H2O | plastid | - | - | -
NADPH_Dehydrogenase_p | 2 Reduced_ferredoxins [plastid] + PLASTOQUINONE [plastid] + 6 H+ [plastid] → PLASTOQUINOL_1 [plastid] + 2 Oxidized_ferredoxins [plastid] + 4 H+ [thylakoid] | several | - | - | -
Phytol_biosynthesis_p: HYPO phytol biosynthesis | 3 NADPH + 2.34 H+ + 0.21 GERANYLGERANYL-PP + 0.79 GERANYLGERANYL-PP + H2O → 3 NADP + Phytol + 0.45 bPPI + 0.55 PPi | plastid | - | - | -
Phytol_degradation_p: HYPO Phytol -greater_than Phytenate | Phytol + H2O + 2 NAD → CPD-14927 + 2 NADH + 3 H+ | plastid | - | - | -
CPD_14927_pc: Phytenate transport | CPD-14927 [plastid] ⇌ CPD-14927 [cytoplasm] | several | - | - | -
CPD_14927_xc: Phytenate transport | CPD-14927 [peroxisome] ⇌ CPD-14927 [cytoplasm] | several | - | - | -
RXN0_5330_NADP_mi: RXN0-5330:NADH dehydrogenase (ubiquinone) | UBIQUINONE [mitochondrion innermembrane interacting with cristal space] + NADPH [mitochondrion] + H+ [mitochondrion] → NADP [mitochondrion] + UBIQUINOL [mitochondrion innermembrane interacting with cristal space] | several | 1.6.5.- | - | -
GLYCOLLATE_pc | Glycolate [plastid] ⇌ Glycolate [cytoplasm] | several | - | - | -
GLYCERATE_GLYCOLLATE_pc | Glycolate [plastid] + Glycerate [cytoplasm] ⇌ Glycerate [plastid] + Glycolate [cytoplasm] | several | - | - | -
Glycolate_xc | Glycolate [peroxisome] ⇌ Glycolate [cytoplasm] | several | - | - | -
RXN_9654_p: RXN-9654:3-oxoacyl-[acyl-carrier protein] synthase | Myristoyl_ACPs + MALONYL-COA + H+ → CARBON-DIOXIDE + CO-A + 3 oxo palmitoyl ACPs | plastid | 2.3.1.41 | - | -
MALATE_DEHYDROGENASE_NADP_RXN_p: MALATE-DEHYDROGENASE-NADP-RXN | OXALACETIC_ACID + NADPH + H+ → NADP + L-Malate | plastid | - | - | -
CYS_mc | 0.92 L-Cysteine [mitochondrion] + 0.08 CYS [mitochondrion] + 0.08 H+ [mitochondrion] ⇌ L-Cysteine [cytoplasm] | several | - | - | -
CYS_PROTON_vc | H+ [vacuole] + L-Cysteine [cytoplasm] → L-Cysteine [vacuole] + H+ [cytoplasm] | several | - | - | -
CYS_PROTON_rev_vc | H+ [vacuole] + L-Cysteine [vacuole] → L-Cysteine [cytoplasm] + H+ [cytoplasm] | several | - | - | -
sCYS_biomass | L-Cysteine [cytoplasm] → sCYS [biomass] | several | - | - | -
RXN0_5330_NADP_mc: RXN0-5330:NADH dehydrogenase (ubiquinone) | UBIQUINONE [mitochondrion innermembrane interacting with inter membrane space] + NADPH [mitochondrion] + H+ [mitochondrion] → NADP [mitochondrion] + UBIQUINOL [mitochondrion innermembrane interacting with inter membrane space] | several | 1.6.5.- | - | -
NITRITE_pc | H+ [cytoplasm] + Nitrite [cytoplasm] → Nitrite [plastid] + H+ [plastid] | several | - | - | -
DIACYLGLYCEROL_pr | 1,2-Diacyl-sn-glycerol [plastid] ⇌ 1,2-Diacyl-sn-glycerol [endoplasmic reticulum] | several | - | - | -
O2_ec | OXYGEN-MOLECULE [extracellular] ⇌ OXYGEN-MOLECULE [cytoplasm] | several | - | - | -
RXN_12541_c | 2 OXYGEN-MOLECULE + 2 FeII → 2 SUPER-OXIDE + 2 FeIII | cytoplasm | - | - | -
O2_mc | OXYGEN-MOLECULE [mitochondrion] ⇌ OXYGEN-MOLECULE [cytoplasm] | several | - | - | -
O2_pc | OXYGEN-MOLECULE [plastid] ⇌ OXYGEN-MOLECULE [cytoplasm] | several | - | - | -
RXN0_1483_c: RXN0-1483:Ferroxidase | 4 H+ + OXYGEN-MOLECULE + 4 FeII → 4 FeIII + 2 H2O | cytoplasm | 1.16.3.1 | - | -
O2_xc | OXYGEN-MOLECULE [peroxisome] ⇌ OXYGEN-MOLECULE [cytoplasm] | several | - | - | -
NADPHoxc_tx | NADPH + H+ + 0.5 OXYGEN-MOLECULE → NADP + H2O | cytoplasm | - | - | -
Protein_Polymerisation_c | 0.7 aGTP + 1.3 GTP + 2 H2O → 0.6 aPi + aGDP + 1.1 H+ + Protein polymerisation cost + GDP + 1.4 Pi | cytoplasm | - | - | -
Pi_ec | 3 H+ [extracellular] + Pi [extracellular] → 0.3 aPi [cytoplasm] + 2.7 H+ [cytoplasm] + 0.7 Pi [cytoplasm] | several | - | - | -
Mehler_Reaction_p | Reduced_ferredoxins + OXYGEN-MOLECULE → SUPER-OXIDE + Oxidized_ferredoxins | plastid | - | - | -
UREA_mc | Urea [mitochondrion] ⇌ Urea [cytoplasm] | several | - | - | -
Ca_ec | CAII [extracellular] → CAII [cytoplasm] | several | - | - | -
CA2_rev_vc | CAII [cytoplasm] + 3 H+ [vacuole] → 3 H+ [cytoplasm] + CAII [vacuole] | several | - | - | -
Ca_biomass | CAII [vacuole] → Ca [biomass] | several | - | - | -
LEU_mc | L-Leucine [mitochondrion] ⇌ L-Leucine [cytoplasm] | several | - | - | -
LEU_pc | L-Leucine [plastid] ⇌ L-Leucine [cytoplasm] | several | - | - | -
LEU_PROTON_vc | H+ [vacuole] + L-Leucine [cytoplasm] → L-Leucine [vacuole] + H+ [cytoplasm] | several | - | - | -
LEU_PROTON_rev_vc | H+ [vacuole] + L-Leucine [vacuole] → H+ [cytoplasm] + L-Leucine [cytoplasm] | several | - | - | -
sLEU_biomass | L-Leucine [cytoplasm] → sLEU [biomass] | several | - | - | -
NH3_pc | NH3 [plastid] ⇌ NH3 [cytoplasm] | several | - | - | -
3_HYDROXY_PROPIONATE_mc | 3-HYDROXY-PROPIONATE [mitochondrion] ⇌ 3-HYDROXY-PROPIONATE [cytoplasm] | several | - | - | -
3_HYDROXY_PROPIONATE_xc | 3-HYDROXY-PROPIONATE [peroxisome] ⇌ 3-HYDROXY-PROPIONATE [cytoplasm] | several | - | - | -
2_METHYLACYL_COA_DEHYDROGENASE_RXN_m: 2-METHYLACYL-COA-DEHYDROGENASE-RXN:2-methylacyl-CoA dehydrogenase | UBIQUINONE [mitochondrion innermembrane interacting with cristal space] + 2-METHYL-BUTYRYL-COA [mitochondrion] → CPD-1083 [mitochondrion] + UBIQUINOL [mitochondrion innermembrane interacting with cristal space] | several | 1.3.99.12 | - | -
LYS_pc | L-Lysine [plastid] ⇌ L-Lysine [cytoplasm] | several | - | - | -
LYS_PROTON_vc | H+ [vacuole] + L-Lysine [cytoplasm] → L-Lysine [vacuole] + H+ [cytoplasm] | several | - | - | -
LYS_PROTON_rev_vc | H+ [vacuole] + L-Lysine [vacuole] → L-Lysine [cytoplasm] + H+ [cytoplasm] | several | - | - | -
LYS_ORNITHINE_mc | L-Lysine [mitochondrion] + L-ORNITHINE [cytoplasm] ⇌ L-ORNITHINE [mitochondrion] + L-Lysine [cytoplasm] | several | - | - | -
ARG_LYS_mc | L-Lysine [cytoplasm] + L-Arginine [mitochondrion] ⇌ L-Lysine [mitochondrion] + L-Arginine [cytoplasm] | several | - | - | -
ARG_PROTON_vc | H+ [vacuole] + L-Arginine [cytoplasm] → L-Arginine [vacuole] + H+ [cytoplasm] | several | - | - | -
ARG_PROTON_rev_vc | L-Arginine [vacuole] + H+ [vacuole] → L-Arginine [cytoplasm] + H+ [cytoplasm] | several | - | - | -
ARG_HIS_mc | L-Arginine [mitochondrion] + L-Histidine [cytoplasm] ⇌ L-Histidine [mitochondrion] + L-Arginine [cytoplasm] | several | - | - | -
ARG_pc | 0.07 ARG [plastid] + 0.93 L-Arginine [plastid] + 0.07 H+ [plastid] ⇌ L-Arginine [cytoplasm] | several | - | - | -
ARG_CITRULLINE_mc | L-Arginine [mitochondrion] + L-CITRULLINE [cytoplasm] ⇌ L-Arginine [cytoplasm] + L-CITRULLINE [mitochondrion] | several | - | - | -
ARG_ORNITHINE_mc | L-Arginine [mitochondrion] + L-ORNITHINE [cytoplasm] ⇌ L-ORNITHINE [mitochondrion] + L-Arginine [cytoplasm] | several | - | - | -
ARG_mc | L-Arginine [mitochondrion] ⇌ L-Arginine [cytoplasm] | several | - | - | -
sARG_biomass | L-Arginine [cytoplasm] → sARG [biomass] | several | - | - | -
HIS_ORNITHINE_mc | L-Histidine [mitochondrion] + L-ORNITHINE [cytoplasm] ⇌ L-ORNITHINE [mitochondrion] + L-Histidine [cytoplasm] | several | - | - | -
HIS_CITRULLINE_mc | L-Histidine [mitochondrion] + L-CITRULLINE [cytoplasm] ⇌ L-CITRULLINE [mitochondrion] + L-Histidine [cytoplasm] | several | - | - | -
HIS_PROTON_vc | H+ [vacuole] + L-Histidine [cytoplasm] → bHIS [vacuole] | several | - | - | -
HIS_PROTON_rev_vc | bHIS [vacuole] + H+ [vacuole] → 2 H+ [cytoplasm] + L-Histidine [cytoplasm] | several | - | - | -
HIS_pc | L-Histidine [plastid] ⇌ L-Histidine [cytoplasm] | several | - | - | -
sHIS_biomass | L-Histidine [cytoplasm] → sHIS [biomass] | several | - | - | -
ORNITHINE_CITRULLINE_mc | L-ORNITHINE [mitochondrion] + L-CITRULLINE [cytoplasm] ⇌ L-ORNITHINE [cytoplasm] + L-CITRULLINE [mitochondrion] | several | - | - | -
ORNITHINE_CITRULLINE_pc | L-ORNITHINE [plastid] + L-CITRULLINE [cytoplasm] ⇌ L-CITRULLINE [plastid] + L-ORNITHINE [cytoplasm] | several | - | - | -
L_CITRULLINE_pc | L-CITRULLINE [plastid] ⇌ L-CITRULLINE [cytoplasm] | several | - | - | -
sLYS_biomass | L-Lysine [cytoplasm] → sLYS [biomass] | several | - | - | -
NADPHoxm_tx | H+ + 0.5 OXYGEN-MOLECULE + NADPH → NADP + H2O | mitochondrion | - | - | -
PALMITATE_xc | Palmitate [peroxisome] ⇌ Palmitate [cytoplasm] | several | - | - | -
PALMITATE_pc | Palmitate [plastid] ⇌ Palmitate [cytoplasm] | several | - | - | -
NH3_mc | NH3 [mitochondrion] ⇌ NH3 [cytoplasm] | several | - | - | -
FUM_pc | Fumarate [plastid] ⇌ Fumarate [cytoplasm] | several | - | - | -
sFUM_biomass | Fumarate [cytoplasm] → sFUM [biomass] | several | - | - | -
FUM_PROTON_vc | Fumarate [cytoplasm] + 2 H+ [vacuole] ⇌ 0.08 aFUM [vacuole] + 1.92 H+ [cytoplasm] + 0.92 Fumarate [vacuole] | several | - | - | -
PHOSPHORYL_CHOLINE_mc: PHOSPHORYL-CHOLINE_mc | PHOSPHORYL-CHOLINE [mitochondrion] + 0.06 H+ [cytoplasm] ⇌ 0.94 PHOSPHORYL-CHOLINE [cytoplasm] + 0.06 PHOSPHORYL-CHOLINE [cytoplasm] | several | - | - | -
H_xc | H+ [peroxisome] ⇌ H+ [cytoplasm] | several | - | - | -
Mg_ec | MGII [extracellular] → MGII [cytoplasm] | several | - | - | -
MG2_rev_vc | MGII [cytoplasm] + 2 H+ [vacuole] → MGII [vacuole] + 2 H+ [cytoplasm] | several | - | - | -
Mg_biomass | MGII [vacuole] → Mg [biomass] | several | - | - | -
DTMP_mc: dTMP_mc | dTMP [mitochondrion] ⇌ dTMP [cytoplasm] | several | - | - | -
THF_pc | Tetrahydrofolate [plastid] ⇌ Tetrahydrofolate [cytoplasm] | several | - | - | -
THF_mc | Tetrahydrofolate [mitochondrion] ⇌ Tetrahydrofolate [cytoplasm] | several | - | - | -
RXN0_5330_NAD_c: RXN0-5330:NADH dehydrogenase (ubiquinone) | UBIQUINONE [mitochondrion innermembrane interacting with inter membrane space] + H+ [cytoplasm] + NADH [cytoplasm] → UBIQUINOL [mitochondrion innermembrane interacting with inter membrane space] + NAD [cytoplasm] | several | 1.6.5.- | - | -
TRP_pc | L-Tryptophan [plastid] ⇌ L-Tryptophan [cytoplasm] | several | - | - | -
TRP_PROTON_vc | L-Tryptophan [cytoplasm] + H+ [vacuole] → H+ [cytoplasm] + L-Tryptophan [vacuole] | several | - | - | -
TRP_PROTON_rev_vc | L-Tryptophan [vacuole] + H+ [vacuole] → L-Tryptophan [cytoplasm] + H+ [cytoplasm] | several | - | - | -
sTRP_biomass | L-Tryptophan [cytoplasm] → sTRP [biomass] | several | - | - | -
GLYCEROL_3P_pc | GLYCEROL-3P [plastid] ⇌ GLYCEROL-3P [cytoplasm] | several | - | - | -
GLYCEROL_3P_mc: GLYCEROL 3P pc | GLYCEROL-3P [mitochondrion] ⇌ GLYCEROL-3P [cytoplasm] | several | - | - | -
RXN0_5260_m: RXN0-5260:Glycerol-3-phosphate dehydrogenase | UBIQUINONE [mitochondrion innermembrane interacting with inter membrane space] + GLYCEROL-3P [cytoplasm] → DIHYDROXY-ACETONE-PHOSPHATE [cytoplasm] + UBIQUINOL [mitochondrion innermembrane interacting with inter membrane space] | several | 1.1.5.3 | - | -
Glycerol_biomass | GLYCEROL-3P [cytoplasm] → Glycerol [biomass] | several | - | - | -
INORGPYROPHOSPHAT_RXN_m: INORGPYROPHOSPHAT-RXN:Inorganic pyrophosphatase | H2O + 0.45 PPI + 0.55 PPi → 0.55 H+ + 2 Pi | mitochondrion | 3.6.1.1 | - | -
GLC_ec | beta-D-Glucose [extracellular] + H+ [extracellular] → beta-D-Glucose [cytoplasm] + H+ [cytoplasm] | several | - | - | -
RXN_9653_p: RXN-9653:3-oxoacyl-[acyl-carrier protein] synthase | MALONYL-COA + Dodecanoyl_ACPs + H+ → CARBON-DIOXIDE + 3 oxo myristoyl ACPs + CO-A | plastid | 2.3.1.41 | - | -
AMP_pc | AMP [plastid] ⇌ AMP [cytoplasm] | several | - | - | -
ILE_pc | L-Isoleucine [plastid] ⇌ L-Isoleucine [cytoplasm] | several | - | - | -
ILE_mc | L-Isoleucine [mitochondrion] ⇌ L-Isoleucine [cytoplasm] | several | - | - | -
ILE_PROTON_vc | L-Isoleucine [cytoplasm] + H+ [vacuole] → L-Isoleucine [vacuole] + H+ [cytoplasm] | several | - | - | -
ILE_PROTON_rev_vc | H+ [vacuole] + L-Isoleucine [vacuole] → H+ [cytoplasm] + L-Isoleucine [cytoplasm] | several | - | - | -
sILE_biomass | L-Isoleucine [cytoplasm] → sILE [biomass] | several | - | - | -
SERINE_GLYOXYLATE_AMINOTRANSFERASE_RXN_x: SERINE-GLYOXYLATE-AMINOTRANSFERASE-RXN:Serine--glyoxylate aminotransferase | L-Serine + Glyoxalate → OH-PYR + Glycine | peroxisome | 2.6.1.45 | - | -
GLY_xc | Glycine [peroxisome] ⇌ Glycine [cytoplasm] | several | - | - | -
GLY_PROTON_vc | H+ [vacuole] + Glycine [cytoplasm] → Glycine [vacuole] + H+ [cytoplasm] | several | - | - | -
GLY_PROTON_rev_vc | Glycine [vacuole] + H+ [vacuole] → H+ [cytoplasm] + Glycine [cytoplasm] | several | - | - | -
GLY_mc | Glycine [mitochondrion] ⇌ Glycine [cytoplasm] | several | - | - | -
GLY_pc | Glycine [plastid] ⇌ Glycine [cytoplasm] | several | - | - | -
sGLY_biomass | Glycine [cytoplasm] → sGLY [biomass] | several | - | - | -
HYDROXYPYRUVATE_REDUCTASE_RXN_NAD_x | OH-PYR + H+ + NADH → Glycerate + NAD | peroxisome | - | - | -
Glycerate_xc | Glycerate [peroxisome] ⇌ Glycerate [cytoplasm] | several | - | - | -
GLUTACONYL_COA_DECARBOXYLASE_RXN_x: GLUTACONYL-COA-DECARBOXYLASE-RXN | GLUTACONYL-COA + H+ → CARBON-DIOXIDE + CROTONYL-COA | peroxisome | - | - | -
3_HYDROXBUTYRYL_COA_DEHYDRATASE_RXN_x: 3-HYDROXBUTYRYL-COA-DEHYDRATASE-RXN:NIL | H2O + CROTONYL-COA → CPD-650 | peroxisome | 4.2.1.55 | - | -
BHBDCLOS_RXN_x: BHBDCLOS-RXN:NIL | NAD + CPD-650 → H+ + NADH + ACETOACETYL-COA | peroxisome | 1.1.1.35 | - | -
PHOSPHORYL_ETHANOLAMINE_mc: PHOSPHORYL-ETHANOLAMINE_mc | 0.04 PHOSPHORYL-ETHANOLAMINE [mitochondrion] + 0.09 H+ [cytoplasm] + 0.96 PHOSPHORYL-ETHANOLAMINE [mitochondrion] ⇌ 0.13 PHOSPHORYL-ETHANOLAMINE [cytoplasm] + 0.87 PHOSPHORYL-ETHANOLAMINE [cytoplasm] | several | - | - | -
RXN_9651_p: RXN-9651:3-oxoacyl-[acyl-carrier protein] synthase | Octanoyl_ACPs + H+ + MALONYL-COA → 3 oxo decanoyl ACPs + CARBON-DIOXIDE + CO-A | plastid | 2.3.1.41 | - | -
RXN0_5330_NAD_mc: RXN0-5330:NADH dehydrogenase (ubiquinone) | H+ [mitochondrion] + UBIQUINONE [mitochondrion innermembrane interacting with inter membrane space] + NADH [mitochondrion] → NAD [mitochondrion] + UBIQUINOL [mitochondrion innermembrane interacting with inter membrane space] | several | 1.6.5.- | - | -
SO4_ec | Sulfate [extracellular] + 3 H+ [extracellular] → Sulfate [cytoplasm] + 3 H+ [cytoplasm] | several | - | - | -
SO4_pc | Sulfate [plastid] ⇌ Sulfate [cytoplasm] | several | - | - | -
RXN0_5330_NAD_mi: RXN0-5330:NADH dehydrogenase (ubiquinone) | H+ [mitochondrion] + NADH [mitochondrion] + UBIQUINONE [mitochondrion innermembrane interacting with cristal space] → NAD [mitochondrion] + UBIQUINOL [mitochondrion innermembrane interacting with cristal space] | several | 1.6.5.- | - | -
THR_pc | L-Threonine [plastid] ⇌ L-Threonine [cytoplasm] | several | - | - | -
THR_PROTON_vc | H+ [vacuole] + L-Threonine [cytoplasm] → H+ [cytoplasm] + L-Threonine [vacuole] | several | - | - | -
THR_PROTON_rev_vc | L-Threonine [vacuole] + H+ [vacuole] → L-Threonine [cytoplasm] + H+ [cytoplasm] | several | - | - | -
sTHR_biomass | L-Threonine [cytoplasm] → sTHR [biomass] | several | - | - | -
MET_pc | L-Methionine [plastid] ⇌ L-Methionine [cytoplasm] | several | - | - | -
MET_PROTON_vc | L-Methionine [cytoplasm] + H+ [vacuole] → L-Methionine [vacuole] + H+ [cytoplasm] | several | - | - | -
MET_PROTON_rev_vc | H+ [vacuole] + L-Methionine [vacuole] → L-Methionine [cytoplasm] + H+ [cytoplasm] | several | - | - | -
sMET_biomass | L-Methionine [cytoplasm] → sMET [biomass] | several | - | - | -
Xylan_biomass | XYLAN [cytoplasm] → Xylan [biomass] | several | - | - | -
RXN_8001_p: RXN-8001:NIL | H2O + L-Histidinol + 2 NAD → 2 NADH + 3 H+ + L-Histidine | plastid | 1.1.1.23 | - | -
NH4_ec | NH3 [extracellular] → NH3 [cytoplasm] | several | - | - | -
ACET_xc | Acetate [peroxisome] ⇌ Acetate [cytoplasm] | several | - | - | -
ACET_mc | Acetate [mitochondrion] ⇌ Acetate [cytoplasm] | several | - | - | -
ACET_pc | Acetate [plastid] ⇌ Acetate [cytoplasm] | several | - | - | -
K_ec | KI [extracellular] + H+ [extracellular] → KI [cytoplasm] + H+ [cytoplasm] | several | - | - | -
K_rev_vc | H+ [vacuole] + KI [cytoplasm] → KI [vacuole] + H+ [cytoplasm] | several | - | - | -
K_biomass | KI [vacuole] → K [biomass] | several | - | - | -
HOMO_CYS_pc | HOMO-CYS [plastid] ⇌ HOMO-CYS [cytoplasm] | several | - | - | -
MDA_Fd_Ascorbate_p: MDA-FD-Ascorbate_p | CPD-318 + Reduced_ferredoxins + H+ → Oxidized_ferredoxins + L-Ascorbate | plastid | - | - | -
L_ASCORBATE_PEROXIDASE_RXN_p: L-ASCORBATE-PEROXIDASE-RXN:L-ascorbate peroxidase | L-Ascorbate + HYDROGEN-PEROXIDE → 2 H2O + L-DEHYDRO-ASCORBATE | plastid | 1.11.1.11 | - | -
OROTATE_REDUCTASE_NADH_RXN_p: OROTATE-REDUCTASE-NADH-RXN | DI-H-OROTATE + NAD → NADH + Orotate + 2 H+ | plastid | - | - | -
VAL_mc | L-Valine [mitochondrion] ⇌ L-Valine [cytoplasm] | several | - | - | -
VAL_PROTON_vc | L-Valine [cytoplasm] + H+ [vacuole] → L-Valine [vacuole] + H+ [cytoplasm] | several | - | - | -
VAL_PROTON_rev_vc | H+ [vacuole] + L-Valine [vacuole] → L-Valine [cytoplasm] + H+ [cytoplasm] | several | - | - | -
VAL_pc | L-Valine [plastid] ⇌ L-Valine [cytoplasm] | several | - | - | -
sVAL_biomass | L-Valine [cytoplasm] → sVAL [biomass] | several | - | - | -
10_FORMYL_THF_pc | 10-FORMYL-THF [plastid] ⇌ 10-FORMYL-THF [cytoplasm] | several | - | - | -
RXN_9648_p: RXN-9648:3-oxoacyl-[acyl-carrier protein] synthase | Butanoyl_ACPs + H+ + MALONYL-COA → CARBON-DIOXIDE + CO-A + 3 oxo hexanoyl ACPs | plastid | 2.3.1.41 | - | -
FORMATE_mc | Formate [mitochondrion] ⇌ Formate [cytoplasm] | several | - | - | -
FORMATE_pc | Formate [plastid] ⇌ Formate [cytoplasm] | several | - | - | -
H2O_ec | H2O [extracellular] ⇌ H2O [cytoplasm] | several | - | - | -
TYR_pc | L-Tyrosine [plastid] ⇌ L-Tyrosine [cytoplasm] | several | - | - | -
TYR_PROTON_vc | L-Tyrosine [cytoplasm] + H+ [vacuole] → H+ [cytoplasm] + L-Tyrosine [vacuole] | several | - | - | -
TYR_PROTON_rev_vc | H+ [vacuole] + L-Tyrosine [vacuole] → L-Tyrosine [cytoplasm] + H+ [cytoplasm] | several | - | - | -
sTYR_biomass | L-Tyrosine [cytoplasm] → sTYR [biomass] | several | - | - | -
PHE_pc | L-Phenylalanine [plastid] ⇌ L-Phenylalanine [cytoplasm] | several | - | - | -
PHE_PROTON_vc | L-Phenylalanine [cytoplasm] + H+ [vacuole] → H+ [cytoplasm] + L-Phenylalanine [vacuole] | several | - | - | -
PHE_PROTON_rev_vc | H+ [vacuole] + L-Phenylalanine [vacuole] → L-Phenylalanine [cytoplasm] + H+ [cytoplasm] | several | - | - | -
sPHE_biomass | L-Phenylalanine [cytoplasm] → sPHE [biomass] | several | - | - | -
H2O_mc | H2O [mitochondrion] ⇌ H2O [cytoplasm] | several | - | - | -
PREPHENATE_DEHYDROGENASE_NADP_RXN_p | NADP + Prephenate → NADPH + 0.18 P-HYDROXY-PHENYLPYRUVATE + CARBON-DIOXIDE + 0.82 P-HYDROXY-PHENYLPYRUVATE | plastid | - | - | -
RXN0_5330_NADP_c: RXN0-5330:NADH dehydrogenase (ubiquinone) | UBIQUINONE [mitochondrion innermembrane interacting with inter membrane space] + NADPH [cytoplasm] + H+ [cytoplasm] → UBIQUINOL [mitochondrion innermembrane interacting with inter membrane space] + NADP [cytoplasm] | several | 1.6.5.- | - | -
RXN_14903_mi: RXN-14903 | L-Proline [mitochondrion] + UBIQUINONE [mitochondrion innermembrane interacting with cristal space] → H+ [mitochondrion] + L-DELTA-PYRROLINE_5-CARBOXYLATE [mitochondrion] + UBIQUINOL [mitochondrion innermembrane interacting with cristal space] | several | - | - | -
SER_xc | L-Serine [peroxisome] ⇌ L-Serine [cytoplasm] | several | - | - | -
SER_PROTON_vc | L-Serine [cytoplasm] + H+ [vacuole] → L-Serine [vacuole] + H+ [cytoplasm] | several | - | - | -
SER_PROTON_rev_vc | L-Serine [vacuole] + H+ [vacuole] → L-Serine [cytoplasm] + H+ [cytoplasm] | several | - | - | -
DSERDEAM_RXN_c: DSERDEAM-RXN:D-serine ammonia-lyase | L-Serine → Pyruvate + NH3 | cytoplasm | 4.3.1.18 | - | -
sSER_biomass | L-Serine [cytoplasm] → sSER [biomass] | several | - | - | -
SER_mc | L-Serine [mitochondrion] ⇌ L-Serine [cytoplasm] | several | - | - | -
SER_pc | L-Serine [plastid] ⇌ L-Serine [cytoplasm] | several | - | - | -
Photon_ep | Photon [extracellular] → Photon [plastid] | several | - | - | -
CELLULOSE_SYNTHASE_GDP_FORMING_RXN_c: CELLULOSE-SYNTHASE-GDP-FORMING-RXN:Cellulose synthase (GDP-forming) | GDP-D-GLUCOSE → CELLULOSE + 0.5 aGDP + 0.5 H+ + 0.5 GDP | cytoplasm | 2.4.1.29 | - | -
Cellulose_biomass | CELLULOSE [cytoplasm] → Cellulose [biomass] | several | - | - | -
RXN_10773_c: RXN-10773 | CELLULOSE + H2O → beta-D-Glucose | cytoplasm | - | - | -
NADPHoxp_tx | NADPH + 0.5 OXYGEN-MOLECULE + H+ → NADP + H2O | plastid | - | - | -
4_AMINO_BUTYRATE_mc | 4-AMINO-BUTYRATE [mitochondrion] ⇌ 4-AMINO-BUTYRATE [cytoplasm] | several | - | - | -
sGABA_biomass | 4-AMINO-BUTYRATE [cytoplasm] → sGABA [biomass] | several | - | - | -
4_AMINO_BUTYRATE_PROTON_vc | 4-AMINO-BUTYRATE [cytoplasm] + H+ [vacuole] → 4-AMINO-BUTYRATE [vacuole] + H+ [cytoplasm] | several | - | - | -
4_AMINO_BUTYRATE_PROTON_rev_vc | 4-AMINO-BUTYRATE [vacuole] + H+ [vacuole] → 4-AMINO-BUTYRATE [cytoplasm] + H+ [cytoplasm] | several | - | - | -
Sucrose_ec | H+ [extracellular] + Sucrose [extracellular] → Sucrose [cytoplasm] + H+ [cytoplasm] | several | - | - | -
SUCROSE_PROTON_vc | Sucrose [cytoplasm] + H+ [vacuole] → Sucrose [vacuole] + H+ [cytoplasm] | several | - | - | -
RXN_1781_v: RXN-1781 | Sucrose → beta-D-Glucose + FRUCTAN | vacuole | - | - | -
SUCROSE_PROTON_rev_vc | Sucrose [vacuole] + H+ [vacuole] → Sucrose [cytoplasm] + H+ [cytoplasm] | several | - | - | -
sSUCROSE_biomass | Sucrose [cytoplasm] → sSUCROSE [biomass] | several | - | - | -
NH4_vc | NH3 [vacuole] ⇌ NH3 [cytoplasm] | several | - | - | -
METHYLENE_THF_mc | METHYLENE-THF [mitochondrion] ⇌ METHYLENE-THF [cytoplasm] | several | - | - | -
METHYLENE_THF_pc | METHYLENE-THF [plastid] ⇌ METHYLENE-THF [cytoplasm] | several | - | - | -
SUCCINYL_COA_HYDROLASE_RXN_m: SUCCINYL-COA-HYDROLASE-RXN:Succinyl-CoA hydrolase | H2O + SUC-COA → CO-A + H+ + Succinate | mitochondrion | 3.1.2.3 | - | -
GMP_pc | 0.37 H+ [cytoplasm] + 0.5 GMP [plastid] + 0.5 GMP [plastid] ⇌ 0.19 aGMP [cytoplasm] + 0.75 GMP [cytoplasm] + 0.06 aGMP [cytoplasm] | several | - | - | -
RXN_14351_pc | MALTOSE [plastid] → MALTOSE [cytoplasm] | several | - | - | -
STEARIC_ACID_pc | STEARIC-ACID [plastid] ⇌ STEARIC-ACID [cytoplasm] | several | - | - | -
STEARIC_ACID_xc | STEARIC-ACID [peroxisome] ⇌ STEARIC-ACID [cytoplasm] | several | - | - | -
OLEATE_CPD_pc | OLEATE-CPD [plastid] ⇌ OLEATE-CPD [cytoplasm] | several | - | - | -
OLEATE_CPD_xc | OLEATE-CPD [peroxisome] ⇌ OLEATE-CPD [cytoplasm] | several | - | - | -
Octadecadienoate_pc | Octadecadienoate [plastid] ⇌ Octadecadienoate [cytoplasm] | several | - | - | -
Octadecadienoate_xc | Octadecadienoate [peroxisome] ⇌ Octadecadienoate [cytoplasm] | several | - | - | -
LINOLENIC_ACID_pc | LINOLENIC_ACID [plastid] ⇌ LINOLENIC_ACID [cytoplasm] | several | - | - | -
LINOLENIC_ACID_xc | LINOLENIC_ACID [peroxisome] ⇌ LINOLENIC_ACID [cytoplasm] | several | - | - | -
ARACHIDIC_ACID_pc | ARACHIDIC_ACID [plastid] ⇌ ARACHIDIC_ACID [cytoplasm] | several | - | - | -
ARACHIDIC_ACID_xc | ARACHIDIC_ACID [peroxisome] ⇌ ARACHIDIC_ACID [cytoplasm] | several | - | - | -
CPD_16709_pc | CPD-16709 [plastid] ⇌ CPD-16709 [cytoplasm] | several | - | - | -
CPD_16709_xc | CPD-16709 [peroxisome] ⇌ CPD-16709 [cytoplasm] | several | - | - | -
DOCOSANOATE_pc | DOCOSANOATE [plastid] ⇌ DOCOSANOATE [cytoplasm] | several | - | - | -
DOCOSANOATE_xc | DOCOSANOATE [peroxisome] ⇌ DOCOSANOATE [cytoplasm] | several | - | - | -
CPD_9245_pc | CPD-9245 [plastid] ⇌ CPD-9245 [cytoplasm] | several | - | - | -
CPD_9245_xc | CPD-9245 [peroxisome] ⇌ CPD-9245 [cytoplasm] | several | - | - | -
CPD_17412_pc | CPD-17412 [plastid] ⇌ CPD-17412 [cytoplasm] | several | - | - | -
CPD_17412_xc | CPD-17412 [peroxisome] ⇌ CPD-17412 [cytoplasm] | several | - | - | -
CPD_17291_pc | CPD-17291 [plastid] ⇌ CPD-17291 [cytoplasm] | several | - | - | -
CPD_17291_xc | CPD-17291 [peroxisome] ⇌ CPD-17291 [cytoplasm] | several | - | - | -
Fatty_acyl_ACP_composition_p: Fatty acyl ACP composition | Palmitoyl_ACPs ⇌ Fatty-acid-ACP | plastid | - | - | -
Fatty_acid_mix_stem | Palmitate → Fatty-Acids | plastid | - | - | - Closed in the default model.
Fatty_Acids_pc | Fatty-Acids [plastid] ⇌ Fatty-Acids [cytoplasm] | several | - | - | -
Fatty_acid_ACP_stem | Palmitoyl_ACPs → Fatty-acid-ACP | plastid | - | - | - Closed in the default model.
L_ASPARTATE_phloem_uptake | L-ASPARTATE [ph] + H+ [extracellular] → L-ASPARTATE [cytoplasm] + H+ [cytoplasm] | several | - | - | -
GLT_phloem_uptake | L-Glutamate [ph] + H+ [extracellular] → L-Glutamate [cytoplasm] + H+ [cytoplasm] | several | - | - | -
SUCROSE_phloem_uptake | sSUCROSE [ph] + H+ [extracellular] → Sucrose [cytoplasm] + H+ [cytoplasm] | several | - | - | -
TRP_phloem_uptake | L-Tryptophan [ph] + H+ [extracellular] → L-Tryptophan [cytoplasm] + H+ [cytoplasm] | several | - | - | -
L_ALPHA_ALANINE_phloem_uptake | L-ALPHA-ALANINE [ph] + H+ [extracellular] → L-ALPHA-ALANINE [cytoplasm] + H+ [cytoplasm] | several | - | - | -
L_ALPHA_ALANINE_PROTON_vc | L-ALPHA-ALANINE [cytoplasm] + H+ [vacuole] → L-ALPHA-ALANINE [vacuole] + H+ [cytoplasm] | several | - | - | -
L_ALPHA_ALANINE_PROTON_rev_vc | H+ [vacuole] + L-ALPHA-ALANINE [vacuole] → L-ALPHA-ALANINE [cytoplasm] + H+ [cytoplasm] | several | - | - | -
sALA_biomass | L-ALPHA-ALANINE [cytoplasm] → sALA [biomass] | several | - | - | -
ILE_phloem_uptake | L-Isoleucine [ph] + H+ [extracellular] → L-Isoleucine [cytoplasm] + H+ [cytoplasm] | several | - | - | -
VAL_phloem_uptake | L-Valine [ph] + H+ [extracellular] → L-Valine [cytoplasm] + H+ [cytoplasm] | several | - | - | -
GLN_phloem_uptake | L-Glutamine [ph] + H+ [extracellular] → L-Glutamine [cytoplasm] + H+ [cytoplasm] | several | - | - | -
GLC_phloem_uptake | beta-D-Glucose [ph] + H+ [extracellular] → beta-D-Glucose [cytoplasm] + H+ [cytoplasm] | several | - | - | -
ASN_phloem_uptake | L-Asparagine [ph] + H+ [extracellular] → L-Asparagine [cytoplasm] + H+ [cytoplasm] | several | - | - | -
ASN_PROTON_vc | L-Asparagine [cytoplasm] + H+ [vacuole] → L-Asparagine [vacuole] + H+ [cytoplasm] | several | - | - | -
ASN_PROTON_rev_vc | L-Asparagine [vacuole] + H+ [vacuole] → L-Asparagine [cytoplasm] + H+ [cytoplasm] | several | - | - | -
sASN_biomass | L-Asparagine [cytoplasm] → sASN [biomass] | several | - | - | -
CYS_phloem_uptake | L-Cysteine [ph] + H+ [extracellular] → L-Cysteine [cytoplasm] + H+ [cytoplasm] | several | - | - | -
FRU_phloem_uptake | FRU [ph] + H+ [extracellular] → FRU [cytoplasm] + H+ [cytoplasm] | several | - | - | -
FRU_PROTON_rev_vc | FRU [cytoplasm] + H+ [vacuole] → H+ [cytoplasm] + FRU [vacuole] | several | - | - | -
FRU_vc | FRU [vacuole] → FRU [cytoplasm] | several | - | - | -
HIS_phloem_uptake | L-Histidine [ph] + H+ [extracellular] → L-Histidine [cytoplasm] + H+ [cytoplasm] | several | - | - | -
GLY_phloem_uptake | Glycine [ph] + H+ [extracellular] → Glycine [cytoplasm] + H+ [cytoplasm] | several | - | - | -
LEU_phloem_uptake | L-Leucine [ph] + H+ [extracellular] → L-Leucine [cytoplasm] + H+ [cytoplasm] | several | - | - | -
PHE_phloem_uptake | L-Phenylalanine [ph] + H+ [extracellular] → L-Phenylalanine [cytoplasm] + H+ [cytoplasm] | several | - | - | -
THR_phloem_uptake | L-Threonine [ph] + H+ [extracellular] → L-Threonine [cytoplasm] + H+ [cytoplasm] | several | - | - | -
SER_phloem_uptake | L-Serine [ph] + H+ [extracellular] → L-Serine [cytoplasm] + H+ [cytoplasm] | several | - | - | -
4_AMINO_BUTYRATE_phloem_uptake | 4-AMINO-BUTYRATE [ph] + H+ [extracellular] → 4-AMINO-BUTYRATE [cytoplasm] + H+ [cytoplasm] | several | - | - | -
TYR_phloem_uptake | L-Tyrosine [ph] + H+ [extracellular] → L-Tyrosine [cytoplasm] + H+ [cytoplasm] | several | - | - | -
ARG_phloem_uptake | L-Arginine [ph] + H+ [extracellular] → L-Arginine [cytoplasm] + H+ [cytoplasm] | several | - | - | -
MET_phloem_uptake | L-Methionine [ph] + H+ [extracellular] → L-Methionine [cytoplasm] + H+ [cytoplasm] | several | - | - | -
PRO_phloem_uptake | L-Proline [ph] + H+ [extracellular] → L-Proline [cytoplasm] + H+ [cytoplasm] | several | - | - | -
LYS_phloem_uptake | L-Lysine [ph] + H+ [extracellular] → L-Lysine [cytoplasm] + H+ [cytoplasm] | several | - | - | -